AGORA2 Salmonella enterica subsp enterica serovar Anatum str 06 0532: Ascorbate and aldarate metabolism
Organism: Salmonella enterica subsp enterica serovar Anatum str 06 0532
8 reactions and 14 genes.

reaction | equation | compartment | EC | gene rule | PMID
2DDPENTHL: 2-Dehydro-3-deoxy-L-arabinonate hydro-lyase | 2-Dehydro-3-deoxy-L-pentonate => 2,5-Dioxopentanoate + H2O | cytosol | 4.2.1.43 | L089_RS0102935 or WP_000048160.1 | -
ASCBPL: L-ascorbate 6-phosphate lactonase | L-ascorbate-6-phosphate + H2O => 3-keto-L-gulonate-6-phosphate + H+ | cytosol | 3.1.1.- | L089_RS0105455 | -
GALCTD: galactarate dehydratase | D-Galactarate => 5-Dehydro-4-deoxy-D-glucarate + H2O | cytosol | 4.2.1.42 | (L089_RS0106540 or WP_000739136.1) or (WP_000697846.1 or L089_RS0102875 or WP_000822143.1 or L089_RS0101095) | -
GLCRAL: 5-dehydro-4-deoxyglucarate aldolase | 5-Dehydro-4-deoxy-D-glucarate => 2-Hydroxy-3-oxopropanoate + Pyruvate | cytosol | 4.1.2.20 | L089_RS0106545 | -
2DH3DGLCA: 2-dehydro-3-deoxyglucarate aldolase (EC 4.1.2.20) | 2-Hydroxy-3-oxopropanoate + Pyruvate <=> 2-Dehydro-3-deoxy-D-glucarate | cytosol | 4.1.2.20 | L089_RS0106545 | -
GLCRD: glucarate dehydratase | D-glucarate(2-) => 5-Dehydro-4-deoxy-D-glucarate + H2O | cytosol | 4.2.1.40 | WP_000107113.1 or L089_RS0121405 or WP_071604642.1 | -
GLCRHL: D-glucarate hydro-lyase | D-glucarate(2-) => 2-Dehydro-3-deoxy-D-glucarate + H2O | cytosol | 4.2.1.40 | L089_RS0121405 or WP_071604642.1 or WP_000107113.1 | -
LGCN14LACH: L-Gulono-1,4-lactone lactonohydrolase | L-gulono-1,4-lactone + H2O <=> L-gulonate + H+ | cytosol | - | WP_000560527.1 | -